COA METABOLISM in an organism or community that the file does not name
Subsystem of AUG15_reduced_model_CF_ZeLa_P2_Bio146 (LewisLabUCSD/iCHO3K), a genome-scale metabolic model of an organism or community that the file does not name. It holds 19 reactions and 13 genes.

1. N-((R)-Pantothenoyl)-L-cysteine carboxy-lyase Pantothenate and CoA biosynthesis EC:4.1.1.30 (r0580)
   H+ + n-[(r)-pantothenoyl]-l-cysteinate ⇌ co2 + pantetheine  (cytosol)

2. ATP:pantetheine 4'-phosphotransferase (r0578)
   atp c10h12n5o13p3 + pantetheine → H+ + adp c10h12n5o10p2 + pantetheine 4'-phosphate  (cytosol)
   Genes: Pank3 or Pank2 or Pank1 or Pank4

3. phosphatase (pan4p) (PAN4PP), EC 3.1.3.-
   h2o + pantetheine 4'-phosphate → phosphate + pantetheine  (cytosol)

4. Hydrolase Class ( RXN R02973) (PNTEH), EC 3.5.1.92
   h2o + pantetheine → (r)-pantothenate + cysteamine  (cytosol)
   Genes: Vnn1

5. pantothenate kinase (PNTK), EC 2.7.1.33
   atp c10h12n5o13p3 + (r)-pantothenate → H+ + adp c10h12n5o10p2 + d-4'-phosphopantothenate  (cytosol)
   Genes: Pank3 or Pank2 or Pank1 or Pank4

6. (R)-4-Phosphopantothenate:L-cysteine ligase EC:6.3.2.5 (PPNCL2)
   l-cysteine + ctp c9h12n3o14p3 + d-4'-phosphopantothenate → H+ + diphosphate + cmp c9h12n3o8p + n-((r)-4-phosphopantothenoyl)-l-cysteine  (cytosol)
   Genes: Ppcs

7. phosphopantothenoylcysteine decarboxylase (PPCDC), EC 4.1.1.36
   H+ + n-((r)-4-phosphopantothenoyl)-l-cysteine → co2 + pantetheine 4'-phosphate  (cytosol)
   Genes: Ppcdc

8. Phosphopantetheine adenylyltransferase (EC 2.7.7.3) (PTPAT)
   atp c10h12n5o13p3 + H+ + pantetheine 4'-phosphate → diphosphate + dephospho-coa  (cytosol)
   Genes: Coasy

9. dephospho-CoA kinase (DPCOAK), EC 2.7.1.24
   atp c10h12n5o13p3 + dephospho-coa → H+ + CoA + adp c10h12n5o10p2  (cytosol)
   Genes: Coasy

10. phosphopantothenate-cysteine ligase (PPNCL3), EC 6.3.2, 6.3.2.5
   atp c10h12n5o13p3 + l-cysteine + d-4'-phosphopantothenate → amp c10h12n5o7p + H+ + diphosphate + n-((r)-4-phosphopantothenoyl)-l-cysteine  (cytosol)
   Genes: Ppcs

11. ATP:pantothenate 4-phosphotransferase (r0679), EC 2.7.1.33
   atp c10h12n5o13p3 + n-[(r)-pantothenoyl]-l-cysteinate → H+ + adp c10h12n5o10p2 + n-((r)-4-phosphopantothenoyl)-l-cysteine  (cytosol)
   Genes: Pank3 or Pank2 or Pank1 or Pank4

12. ATP:pantothenate 4-phosphotransferase (r0680), EC 2.7.1.33
   atp c10h12n5o13p3 + n-[(r)-pantothenoyl]-l-cysteinate → H+ + adp c10h12n5o10p2 + n-((r)-4-phosphopantothenoyl)-l-cysteine  (mitochondrion)
   Genes: Pank3 or Pank2 or Pank1 or Pank4

13. N-[(R)-4-Phosphopantothenoyl]-L-cysteine carboxy-lyase Pantothenate and CoA biosynthesis EC:4.1.1.36 (r0614)
   H+ + n-((r)-4-phosphopantothenoyl)-l-cysteine ⇌ co2 + pantetheine 4'-phosphate  (mitochondrion)
   Genes: Ppcdc

14. ATP:pantetheine-4-phosphate adenylyltransferase Pantothenate and CoA biosynthesis EC:2.7.7.3 (r0590)
   H+ + atp c10h12n5o13p3 + pantetheine 4'-phosphate → diphosphate + dephospho-coa  (mitochondrion)
   Genes: Coasy

15. ATP:dephospho-CoA 3-phosphotransferase Pantothenate and CoA biosynthesis EC:2.7.1.24 (r0033)
   atp c10h12n5o13p3 + dephospho-coa → CoA + H+ + adp c10h12n5o10p2  (mitochondrion)
   Genes: Coasy

16. Lysosomal Acid Phosphorylase (CoA) (LAPCOAl)
   h2o + CoA → phosphate + dephospho coenzyme a  (lysosome)
   Genes: Acp2 or Acp3 or Acp6 or Acp5

17. ATP:pantothenate 4-phosphotransferase Pantothenate and CoA biosynthesis EC:2.7.1.33 (r0579), EC 2.7.1.34
   atp c10h12n5o13p3 + pantetheine → H+ + adp c10h12n5o10p2 + pantetheine 4'-phosphate  (mitochondrion)
   Genes: Pank3 or Pank2 or Pank1 or Pank4

18. phosphopantetheinyl transferase (r0368), EC 2.7.8.7
   CoA + apoprotein → adenosine 3',5'-bismonophosphate + acyl carrier protein  (cytosol)
   Genes: Aasdhppt

19. [Acyl-carrier-protein] 4-pantetheine-phosphohydrolase Pantothenate and CoA biosynthesis EC:3.1.4.14 (r0366)
   h2o + acyl carrier protein → apoprotein + pantetheine 4'-phosphate  (cytosol)

Genes: Aasdhppt, Pank3, Pank2, Pank1, Pank4, Coasy, Acp2, Acp3, Acp6, Acp5, Vnn1, Ppcdc, Ppcs